Reactions with no subsystem in Bacteroidales bacterium (part 2 of 2)
Subsystem of Bacteroidales_Bacterium_REF_RAST.mdl (vicru93/Community-scale-metabolic-modelling-in-AD), a genome-scale metabolic model of Bacteroidales bacterium. It holds 107 reactions and 244 genes.

reaction | equation | compartment | EC | gene rule | PMID
anteisopentadecanoyl-phosphatidate cytidylyltransferase | CTP + 1,2-dianteisopentadecanoyl-sn-glycerol 3-phosphate -> PPi + H+ + CDP-1,2-dianteisopentadecanoylglycerol | cytosol | 2.7.7.41 | Bacteroidales_Bacterium_REF_RAST.CDS.1661 and Bacteroidales_Bacterium_REF_RAST.CDS.1661_mRNA | -
anteisopentadecanoyl-CDPdiacylglycerol-serine O-phosphatidyltransferase | L-Serine + CDP-1,2-dianteisopentadecanoylglycerol -> CMP + 2 H+ + Dianteisopentadecanoylphosphatidylserine | cytosol | 2.7.8.8 | Bacteroidales_Bacterium_REF_RAST.CDS.1622 and Bacteroidales_Bacterium_REF_RAST.CDS.1622_mRNA | -
anteisopentadecanoyl-phosphatidylserine decarboxylase | 2 H+ + Dianteisopentadecanoylphosphatidylserine -> CO2 + Dianteisopentadecanoylphosphatidylethanolamine | cytosol | 4.1.1.65 | Bacteroidales_Bacterium_REF_RAST.CDS.1662_mRNA and Bacteroidales_Bacterium_REF_RAST.CDS.1662 | -
12-methyl-3-oxo-tetra-decanoyl-ACP:NADP+ oxidoreductase | NADPH + H+ + 12-methyl-3-oxo-tetra-decanoyl-ACP <-> NADP + 12-methyl-3-hydroxy-tetra-decanoyl-ACP | cytosol | 1.1.1.0 | Bacteroidales_Bacterium_REF_RAST.CDS.332_mRNA and Bacteroidales_Bacterium_REF_RAST.CDS.332 | -
14-methyl-3-oxo-hexa-decanoyl-ACP:NADP+ oxidoreductase | NADPH + H+ + 14-methyl-3-oxo-hexa-decanoyl-ACP <-> NADP + 14-methyl-3-hydroxy-hexa-decanoyl-ACP | cytosol | 1.1.1.0 | Bacteroidales_Bacterium_REF_RAST.CDS.332_mRNA and Bacteroidales_Bacterium_REF_RAST.CDS.332 | -
14-methyl-3-hydroxy-hexa-decanoyl-ACP hydro-lyase | 14-methyl-3-hydroxy-hexa-decanoyl-ACP <-> H2O + 14-methyl-trans-hexa-dec-2-enoyl-ACP | cytosol | 4.2.1.0 | Bacteroidales_Bacterium_REF_RAST.CDS.1519_mRNA and Bacteroidales_Bacterium_REF_RAST.CDS.407 and Bacteroidales_Bacterium_REF_RAST.CDS.1519 and Bacteroidales_Bacterium_REF_RAST.CDS.762 | -
11-methyl-3-oxo-dodecanoyl-ACP:NADP+ oxidoreductase | NADPH + H+ + 11-methyl-3-oxo-dodecanoyl-ACP <-> NADP + 11-methyl-3-hydroxy-dodecanoyl-ACP | cytosol | 1.1.1.0 | Bacteroidales_Bacterium_REF_RAST.CDS.332_mRNA and Bacteroidales_Bacterium_REF_RAST.CDS.332 | -
11-methyl-3-hydroxy-dodecanoyl-ACP hydro-lyase | 11-methyl-3-hydroxy-dodecanoyl-ACP <-> H2O + 11-methyl-trans-dodec-2-enoyl-ACP | cytosol | 4.2.1.0 | Bacteroidales_Bacterium_REF_RAST.CDS.1519_mRNA and Bacteroidales_Bacterium_REF_RAST.CDS.407 and Bacteroidales_Bacterium_REF_RAST.CDS.1519 and Bacteroidales_Bacterium_REF_RAST.CDS.762 | -
15-methyl-3-oxo-hexa-decanoyl-ACP:NADP+ oxidoreductase | NADPH + H+ + 15-methyl-3-oxo-hexa-decanoyl-ACP <-> NADP + 15-methyl-3-hydroxy-hexa-decanoyl-ACP | cytosol | 1.1.1.0 | Bacteroidales_Bacterium_REF_RAST.CDS.332_mRNA and Bacteroidales_Bacterium_REF_RAST.CDS.332 | -
15-methyl-3-hydroxy-hexa-decanoyl-ACP hydro-lyase | 15-methyl-3-hydroxy-hexa-decanoyl-ACP <-> H2O + 15-methyl-trans-hexa-dec-2-enoyl-ACP | cytosol | 4.2.1.0 | Bacteroidales_Bacterium_REF_RAST.CDS.1519_mRNA and Bacteroidales_Bacterium_REF_RAST.CDS.407 and Bacteroidales_Bacterium_REF_RAST.CDS.1519 and Bacteroidales_Bacterium_REF_RAST.CDS.762 | -
anteisoheptadecanoyl-phosphatidate cytidylyltransferase | CTP + 1,2-dianteisoheptadecanoyl-sn-glycerol 3-phosphate -> PPi + H+ + CDP-1,2-dianteisoheptadecanoylglycerol | cytosol | 2.7.7.41 | Bacteroidales_Bacterium_REF_RAST.CDS.1661 and Bacteroidales_Bacterium_REF_RAST.CDS.1661_mRNA | -
anteisoheptadecanoyl-CDPdiacylglycerol-serine O-phosphatidyltransferase | L-Serine + CDP-1,2-dianteisoheptadecanoylglycerol -> CMP + 2 H+ + Dianteisoheptadecanoylphosphatidylserine | cytosol | 2.7.8.8 | Bacteroidales_Bacterium_REF_RAST.CDS.1622 and Bacteroidales_Bacterium_REF_RAST.CDS.1622_mRNA | -
anteisoheptadecanoyl-phosphatidylserine decarboxylase | 2 H+ + Dianteisoheptadecanoylphosphatidylserine -> CO2 + Dianteisoheptadecanoylphosphatidylethanolamine | cytosol | 4.1.1.65 | Bacteroidales_Bacterium_REF_RAST.CDS.1662_mRNA and Bacteroidales_Bacterium_REF_RAST.CDS.1662 | -
3-Oxooctodecanoyl-ACP:malonyl-[acyl-carrier-protein] C-acyltransferase (decarboxylating) | hexadecanoyl-acp + Malonyl-acyl-carrierprotein- -> CO2 + ACP + 3-Oxooctodecanoyl-ACP | cytosol | 2.3.1.0 | (Bacteroidales_Bacterium_REF_RAST.CDS.429_mRNA and Bacteroidales_Bacterium_REF_RAST.CDS.429) or (Bacteroidales_Bacterium_REF_RAST.CDS.1518_mRNA and Bacteroidales_Bacterium_REF_RAST.CDS.423_mRNA and Bacteroidales_Bacterium_REF_RAST.CDS.1617_mRNA and Bacteroidales_Bacterium_REF_RAST.CDS.423 and Bacteroidales_Bacterium_REF_RAST.CDS.1617 and Bacteroidales_Bacterium_REF_RAST.CDS.435_mRNA and Bacteroidales_Bacterium_REF_RAST.CDS.1518 and Bacteroidales_Bacterium_REF_RAST.CDS.435) | -
3-Hydroxyoctodecanoyl-ACP:NADP+ oxidoreductase | NADPH + H+ + 3-Oxooctodecanoyl-ACP <-> NADP + 3-Hydroxyoctodecanoyl-ACP | cytosol | 1.1.1.0 | (Bacteroidales_Bacterium_REF_RAST.CDS.332_mRNA and Bacteroidales_Bacterium_REF_RAST.CDS.332) or Bacteroidales_Bacterium_REF_RAST.CDS.1830 | -
trans-Octodec-2-enoyl-ACP hydro-lyase | 3-Hydroxyoctodecanoyl-ACP <-> H2O + trans-Octodec-2-enoyl-ACP | cytosol | 4.2.1.0 | Bacteroidales_Bacterium_REF_RAST.CDS.1519_mRNA and Bacteroidales_Bacterium_REF_RAST.CDS.407 and Bacteroidales_Bacterium_REF_RAST.CDS.1519 and Bacteroidales_Bacterium_REF_RAST.CDS.762 | -
anteisopentadecanoyl-lipoteichoic acid synthesis (n=24), linked, unsubstituted | 24 CDPglycerol + Diglucosyl-1,2 dianteisopentadecanoylglycerol <-> 24 CMP + 24 H+ + Anteisopentadecanoyllipoteichoic acid (n=24), linked, unsubstituted | cytosol | 2.7.8.12 | Bacteroidales_Bacterium_REF_RAST.CDS.1936_mRNA and Bacteroidales_Bacterium_REF_RAST.CDS.1936 | -
9-methyl-3-oxo-decanoyl-ACP:NADP+ oxidoreductase | NADPH + H+ + 9-methyl-3-oxo-decanoyl-ACP <-> NADP + 9-methyl-3-hydroxy-decanoyl-ACP | cytosol | 1.1.1.0 | Bacteroidales_Bacterium_REF_RAST.CDS.332_mRNA and Bacteroidales_Bacterium_REF_RAST.CDS.332 | -
anteisoheptadecanoyl-lipoteichoic acid synthesis (n=24), linked, unsubstituted | 24 CDPglycerol + Diglucosyl-1,2 dianteisoheptadecanoylglycerol <-> 24 CMP + 24 H+ + Anteisoheptadecanoyllipoteichoic acid (n=24), linked, unsubstituted | cytosol | 2.7.8.12 | Bacteroidales_Bacterium_REF_RAST.CDS.1936_mRNA and Bacteroidales_Bacterium_REF_RAST.CDS.1936 | -
DNA synthesis | 0.516638 dATP + 0.516638 dGTP + 0.516638 dCTP + 0.516638 TTP -> DNA + 2.06655 PPi | cytosol | - | Bacteroidales_Bacterium_REF_RAST.CDS.1001_mRNA and Bacteroidales_Bacterium_REF_RAST.CDS.279 and Bacteroidales_Bacterium_REF_RAST.CDS.1001 and Bacteroidales_Bacterium_REF_RAST.CDS.1840 and Bacteroidales_Bacterium_REF_RAST.CDS.1840_mRNA and Bacteroidales_Bacterium_REF_RAST.CDS.370_mRNA and Bacteroidales_Bacterium_REF_RAST.CDS.353 and Bacteroidales_Bacterium_REF_RAST.CDS.1095_mRNA and Bacteroidales_Bacterium_REF_RAST.CDS.586 and Bacteroidales_Bacterium_REF_RAST.CDS.659_mRNA and Bacteroidales_Bacterium_REF_RAST.CDS.1949 and Bacteroidales_Bacterium_REF_RAST.CDS.1095 and Bacteroidales_Bacterium_REF_RAST.CDS.1821 and Bacteroidales_Bacterium_REF_RAST.CDS.586_mRNA and Bacteroidales_Bacterium_REF_RAST.CDS.280_mRNA and Bacteroidales_Bacterium_REF_RAST.CDS.1057 and Bacteroidales_Bacterium_REF_RAST.CDS.345 and Bacteroidales_Bacterium_REF_RAST.CDS.1057_mRNA and Bacteroidales_Bacterium_REF_RAST.CDS.279_mRNA and Bacteroidales_Bacterium_REF_RAST.CDS.353_mRNA and Bacteroidales_Bacterium_REF_RAST.CDS.345_mRNA and Bacteroidales_Bacterium_REF_RAST.CDS.1821_mRNA and Bacteroidales_Bacterium_REF_RAST.CDS.370 and Bacteroidales_Bacterium_REF_RAST.CDS.280 and Bacteroidales_Bacterium_REF_RAST.CDS.659 and Bacteroidales_Bacterium_REF_RAST.CDS.1949_mRNA | -
FACOAL140(ISO) | ATP + CoA + fa1 -> PPi + AMP + fa1coa | cytosol | 6.2.1.3 | Bacteroidales_Bacterium_REF_RAST.CDS.1844 and Bacteroidales_Bacterium_REF_RAST.CDS.1272 and Bacteroidales_Bacterium_REF_RAST.CDS.1845 and Bacteroidales_Bacterium_REF_RAST.CDS.1844_mRNA and Bacteroidales_Bacterium_REF_RAST.CDS.1451 and Bacteroidales_Bacterium_REF_RAST.CDS.1272_mRNA and Bacteroidales_Bacterium_REF_RAST.CDS.1451_mRNA and Bacteroidales_Bacterium_REF_RAST.CDS.1845_mRNA | -
FACOAL170(ISO) | ATP + CoA + fa11 -> PPi + AMP + fa11coa | cytosol | 6.2.1.3 | Bacteroidales_Bacterium_REF_RAST.CDS.1844 and Bacteroidales_Bacterium_REF_RAST.CDS.1272 and Bacteroidales_Bacterium_REF_RAST.CDS.1845 and Bacteroidales_Bacterium_REF_RAST.CDS.1844_mRNA and Bacteroidales_Bacterium_REF_RAST.CDS.1451 and Bacteroidales_Bacterium_REF_RAST.CDS.1272_mRNA and Bacteroidales_Bacterium_REF_RAST.CDS.1451_mRNA and Bacteroidales_Bacterium_REF_RAST.CDS.1845_mRNA | -
isopentadecanoyl-lipoteichoic acid synthesis (n=24), linked, unsubstituted | 24 CDPglycerol + Diglucosyl-1,2 diisopentadecanoylglycerol <-> 24 CMP + 24 H+ + Isopentadecanoyllipoteichoic acid (n=24), linked, unsubstituted | cytosol | 2.7.8.12 | Bacteroidales_Bacterium_REF_RAST.CDS.1936_mRNA and Bacteroidales_Bacterium_REF_RAST.CDS.1936 | -
FACOAL150(ISO) | ATP + CoA + fa3 -> PPi + AMP + fa3coa | cytosol | 6.2.1.3 | Bacteroidales_Bacterium_REF_RAST.CDS.1844 and Bacteroidales_Bacterium_REF_RAST.CDS.1272 and Bacteroidales_Bacterium_REF_RAST.CDS.1845 and Bacteroidales_Bacterium_REF_RAST.CDS.1844_mRNA and Bacteroidales_Bacterium_REF_RAST.CDS.1451 and Bacteroidales_Bacterium_REF_RAST.CDS.1272_mRNA and Bacteroidales_Bacterium_REF_RAST.CDS.1451_mRNA and Bacteroidales_Bacterium_REF_RAST.CDS.1845_mRNA | -
isopentadecanoyl-phosphatidate cytidylyltransferase | CTP + 1,2-diisopentadecanoyl-sn-glycerol 3-phosphate -> PPi + H+ + CDP-1,2-diisopentadecanoylglycerol | cytosol | 2.7.7.41 | Bacteroidales_Bacterium_REF_RAST.CDS.1661 and Bacteroidales_Bacterium_REF_RAST.CDS.1661_mRNA | -
isopentadecanoyl-CDPdiacylglycerol-serine O-phosphatidyltransferase | L-Serine + CDP-1,2-diisopentadecanoylglycerol -> CMP + 2 H+ + Diisopentadecanoylphosphatidylserine | cytosol | 2.7.8.8 | Bacteroidales_Bacterium_REF_RAST.CDS.1622 and Bacteroidales_Bacterium_REF_RAST.CDS.1622_mRNA | -
isopentadecanoyl-phosphatidylserine decarboxylase | 2 H+ + Diisopentadecanoylphosphatidylserine -> CO2 + Diisopentadecanoylphosphatidylethanolamine | cytosol | 4.1.1.65 | Bacteroidales_Bacterium_REF_RAST.CDS.1662_mRNA and Bacteroidales_Bacterium_REF_RAST.CDS.1662 | -
6-methyl-3-oxo-heptanoyl-ACP:NADP+ oxidoreductase | NADPH + H+ + 6-methyl-3-oxo-heptanoyl-ACP <-> NADP + 6-methyl-3-hydroxy-heptanoyl-ACP | cytosol | 1.1.1.0 | Bacteroidales_Bacterium_REF_RAST.CDS.332_mRNA and Bacteroidales_Bacterium_REF_RAST.CDS.332 | -
myristoyl-lipoteichoic acid synthesis (n=24), linked, unsubstituted | 24 CDPglycerol + Diglucosyl-1,2 dimyristoylglycerol <-> 24 CMP + 24 H+ + Myristoyllipoteichoic acid (n=24), linked, unsubstituted | cytosol | 2.7.8.12 | Bacteroidales_Bacterium_REF_RAST.CDS.1936_mRNA and Bacteroidales_Bacterium_REF_RAST.CDS.1936 | -
CDP-glycerol:poly(glycerophosphate) glycerophosphotransferase | 45 CDPglycerol + N-Acetyl-beta-D-mannosaminyl-1,4-N-acetyl-D- glucosaminyldiphosphoundecaprenol <-> 45 CMP + 45 H+ + Prenol-45n teichoic acid | cytosol | 2.7.8.12 | Bacteroidales_Bacterium_REF_RAST.CDS.1936_mRNA and Bacteroidales_Bacterium_REF_RAST.CDS.1936 | -
mRNA synthesis | 0.524496 ATP + 0.644609 GTP + 0.400378 CTP + 0.432409 UTP -> mRNA + 2.00189 PPi | cytosol | - | Bacteroidales_Bacterium_REF_RAST.CDS.447 and Bacteroidales_Bacterium_REF_RAST.CDS.304 and Bacteroidales_Bacterium_REF_RAST.CDS.313_mRNA and Bacteroidales_Bacterium_REF_RAST.CDS.1313 and Bacteroidales_Bacterium_REF_RAST.CDS.1314_mRNA and Bacteroidales_Bacterium_REF_RAST.CDS.1811 and Bacteroidales_Bacterium_REF_RAST.CDS.1313_mRNA and Bacteroidales_Bacterium_REF_RAST.CDS.1811_mRNA and Bacteroidales_Bacterium_REF_RAST.CDS.313 and Bacteroidales_Bacterium_REF_RAST.CDS.68 and Bacteroidales_Bacterium_REF_RAST.CDS.447_mRNA and Bacteroidales_Bacterium_REF_RAST.CDS.1618 and Bacteroidales_Bacterium_REF_RAST.CDS.1618_mRNA and Bacteroidales_Bacterium_REF_RAST.CDS.1314 and Bacteroidales_Bacterium_REF_RAST.CDS.304_mRNA and Bacteroidales_Bacterium_REF_RAST.CDS.68_mRNA | -
8-methyl-3-oxo-decanoyl-ACP:NADP+ oxidoreductase | NADPH + H+ + 8-methyl-3-oxo-decanoyl-ACP <-> NADP + 8-methyl-3-hydroxy-decanoyl-ACP | cytosol | 1.1.1.0 | Bacteroidales_Bacterium_REF_RAST.CDS.332_mRNA and Bacteroidales_Bacterium_REF_RAST.CDS.332 | -
palmitoyl-lipoteichoic acid synthesis (n=24), linked, unsubstituted | 24 CDPglycerol + Diglucosyl-1,2 dipalmitoylglycerol <-> 24 CMP + 24 H+ + Palmitoyllipoteichoic acid (n=24), linked, unsubstituted | cytosol | 2.7.8.12 | Bacteroidales_Bacterium_REF_RAST.CDS.1936_mRNA and Bacteroidales_Bacterium_REF_RAST.CDS.1936 | -
4-methyl-3-oxo-hexanoyl-ACP:NADP+ oxidoreductase | NADPH + H+ + 4-methyl-3-oxo-hexanoyl-ACP <-> NADP + 4-methyl-3-hydroxy-hexanoyl-ACP | cytosol | 1.1.1.0 | Bacteroidales_Bacterium_REF_RAST.CDS.332_mRNA and Bacteroidales_Bacterium_REF_RAST.CDS.332 | -
4-methyl-3-hydroxy-hexanoyl-ACP hydro-lyase | 4-methyl-3-hydroxy-hexanoyl-ACP <-> H2O + 4-methyl-trans-hex-2-enoyl-ACP | cytosol | 4.2.1.0 | Bacteroidales_Bacterium_REF_RAST.CDS.1519_mRNA and Bacteroidales_Bacterium_REF_RAST.CDS.407 and Bacteroidales_Bacterium_REF_RAST.CDS.1519 and Bacteroidales_Bacterium_REF_RAST.CDS.762 | -
protein-dithiol:NADP+ oxidoreductase | NADP + Protein dithiol <-> NADPH + H+ + Protein disulfide | cytosol | 1.8.1.8 | Bacteroidales_Bacterium_REF_RAST.CDS.161 and Bacteroidales_Bacterium_REF_RAST.CDS.161_mRNA | -
Cystathionine L-homocysteine-lyase (deaminating) | H2O + Cystathionine -> NH3 + Pyruvate + Homocysteine | cytosol | 4.4.1.8 | Bacteroidales_Bacterium_REF_RAST.CDS.295_mRNA and Bacteroidales_Bacterium_REF_RAST.CDS.295 | -
UTP:pyruvate 2-O-phosphotransferase | Pyruvate + UTP -> UDP + Phosphoenolpyruvate + H+ | cytosol | 2.7.1.40 | Bacteroidales_Bacterium_REF_RAST.CDS.223 and Bacteroidales_Bacterium_REF_RAST.CDS.223_mRNA | -
CTP:pyruvate 2-O-phosphotransferase | Pyruvate + CTP -> Phosphoenolpyruvate + H+ + CDP | cytosol | 2.7.1.40 | Bacteroidales_Bacterium_REF_RAST.CDS.223 and Bacteroidales_Bacterium_REF_RAST.CDS.223_mRNA | -
isoheptadecanoyl-phosphatidate cytidylyltransferase | CTP + 1,2-diisoheptadecanoyl-sn-glycerol 3-phosphate -> PPi + H+ + CDP-1,2-diisoheptadecanoylglycerol | cytosol | 2.7.7.41 | Bacteroidales_Bacterium_REF_RAST.CDS.1661 and Bacteroidales_Bacterium_REF_RAST.CDS.1661_mRNA | -
isoheptadecanoyl-CDPdiacylglycerol-serine O-phosphatidyltransferase | L-Serine + CDP-1,2-diisoheptadecanoylglycerol -> CMP + 2 H+ + Diisoheptadecanoylphosphatidylserine | cytosol | 2.7.8.8 | Bacteroidales_Bacterium_REF_RAST.CDS.1622 and Bacteroidales_Bacterium_REF_RAST.CDS.1622_mRNA | -
isoheptadecanoyl-phosphatidylserine decarboxylase | 2 H+ + Diisoheptadecanoylphosphatidylserine -> CO2 + Diisoheptadecanoylphosphatidylethanolamine | cytosol | 4.1.1.65 | Bacteroidales_Bacterium_REF_RAST.CDS.1662_mRNA and Bacteroidales_Bacterium_REF_RAST.CDS.1662 | -
10-methyl-3-oxo-dodecanoyl-ACP:NADP+ oxidoreductase | NADPH + H+ + 10-methyl-3-oxo-dodecanoyl-ACP <-> NADP + 10-methyl-3-hydroxy-dodecanoyl-ACP | cytosol | 1.1.1.0 | Bacteroidales_Bacterium_REF_RAST.CDS.332_mRNA and Bacteroidales_Bacterium_REF_RAST.CDS.332 | -
10-methyl-3-hydroxy-dodecanoyl-ACP hydro-lyase | 10-methyl-3-hydroxy-dodecanoyl-ACP <-> H2O + 10-methyl-trans-dodec-2-enoyl-ACP | cytosol | 4.2.1.0 | Bacteroidales_Bacterium_REF_RAST.CDS.1519_mRNA and Bacteroidales_Bacterium_REF_RAST.CDS.407 and Bacteroidales_Bacterium_REF_RAST.CDS.1519 and Bacteroidales_Bacterium_REF_RAST.CDS.762 | -
12-methyl-3-oxo-tridecanoyl-ACP:NADP+ oxidoreductase | NADPH + H+ + 12-methyl-3-oxo-tridecanoyl-ACP <-> NADP + 12-methyl-3-hydroxy-tridecanoyl-ACP | cytosol | 1.1.1.0 | Bacteroidales_Bacterium_REF_RAST.CDS.332_mRNA and Bacteroidales_Bacterium_REF_RAST.CDS.332 | -
4-(phosphonooxy)threonine:NAD oxidoreductase | NAD + 4-(Phosphonooxy)-threonine -> NADH + CO2 + 3-Amino-2-oxopropyl phosphate | cytosol | 1.1.1.262 | Bacteroidales_Bacterium_REF_RAST.CDS.152_mRNA and Bacteroidales_Bacterium_REF_RAST.CDS.152 | -
trans,trans,cis-geranylgeranyl-diphosphate:isopentenyl-diphosphategeranylgeranylcistransferase | Isopentenyldiphosphate + trans,trans,cis-Geranylgeranyl diphosphate -> PPi + H+ + ditrans,dicis-Pentaprenyl diphosphate | cytosol | 2.5.1.-, 2.5.1.31 | Bacteroidales_Bacterium_REF_RAST.CDS.1481_mRNA and Bacteroidales_Bacterium_REF_RAST.CDS.1481 | -
ditrans,dicis-pentaprenyl-diphosphate:isopentenyl-diphosphatepentaprenylcistransferase | Isopentenyldiphosphate + ditrans,dicis-Pentaprenyl diphosphate -> PPi + H+ + ditrans,tricis-Hexaprenyl diphosphate | cytosol | 2.5.1.-, 2.5.1.31 | Bacteroidales_Bacterium_REF_RAST.CDS.1481_mRNA and Bacteroidales_Bacterium_REF_RAST.CDS.1481 | -
ditrans,tricis-hexaprenyl-diphosphate:isopentenyl-diphosphatehexaprenylcistransferase | Isopentenyldiphosphate + ditrans,tricis-Hexaprenyl diphosphate -> PPi + H+ + ditrans,tetracis-Heptaprenyl diphosphate | cytosol | 2.5.1.-, 2.5.1.31 | Bacteroidales_Bacterium_REF_RAST.CDS.1481_mRNA and Bacteroidales_Bacterium_REF_RAST.CDS.1481 | -
ditrans,tetracis-heptaprenyl-diphosphate:isopentenyl-diphosphateheptaprenylcistransferase | Isopentenyldiphosphate + ditrans,tetracis-Heptaprenyl diphosphate -> PPi + H+ + ditrans,pentacis-Octaprenyl diphosphate | cytosol | 2.5.1.-, 2.5.1.31 | Bacteroidales_Bacterium_REF_RAST.CDS.1481_mRNA and Bacteroidales_Bacterium_REF_RAST.CDS.1481 | -
ditrans,pentacis-octaprenyl-diphosphate:isopentenyl-diphosphateoctaprenylcistransferase | Isopentenyldiphosphate + ditrans,pentacis-Octaprenyl diphosphate -> PPi + H+ + ditrans,hexacis-Nonaprenyl diphosphate | cytosol | 2.5.1.-, 2.5.1.31 | Bacteroidales_Bacterium_REF_RAST.CDS.1481_mRNA and Bacteroidales_Bacterium_REF_RAST.CDS.1481 | -
ditrans,hexacis-nonaprenyl-diphosphate:isopentenyl-diphosphatenonaprenylcistransferase | Isopentenyldiphosphate + ditrans,hexacis-Nonaprenyl diphosphate -> PPi + H+ + all trans Decaprenyl diphosphate | cytosol | 2.5.1.-, 2.5.1.31 | Bacteroidales_Bacterium_REF_RAST.CDS.1481_mRNA and Bacteroidales_Bacterium_REF_RAST.CDS.1481 | -
di-trans,poly-cis-decaprenyl-diphosphate:isopentenyl-diphosphate undecaprenylcistransferase | Isopentenyldiphosphate + all trans Decaprenyl diphosphate -> PPi + H+ + Bactoprenyl diphosphate | cytosol | 2.5.1.-, 2.5.1.31 | Bacteroidales_Bacterium_REF_RAST.CDS.1481_mRNA and Bacteroidales_Bacterium_REF_RAST.CDS.1481 | -
rxn04132 | H2O + 5-Hydroxyisourate -> CO2 + H+ + (R)-Allantoin | cytosol | - | - | -
rxn04133 | H2O + 5-Hydroxyisourate -> CO2 + H+ + Allantoin | cytosol | - | - | -
RXN-13329 | NH3 + Glyoxalate -> H2O + Iminoglycine | cytosol | - | - | -
rxn12008 | all-trans-Heptaprenyl diphosphate + Isopentenyldiphosphate -> Farnesylfarnesylgeraniol + PPi + H+ | cytosol | 2.5.1.- | - | -
stearoyl-cardiolipin synthase | 2 Phosphatidylglycerol dioctadecanoyl -> Glycerol + Stearoylcardiolipin (B. subtilis) | cytosol | - | - | -
(S)-2-Aceto-2-hydroxybutanoate pyruvate-lyase (carboxylating) | 2-Oxobutyrate + 2-Hydroxyethyl-ThPP -> TPP + 2-Aceto-2-hydroxybutanoate | cytosol | 2.2.1.6 | - | -
3-(indol-3-yl)pyruvate:ferredoxin oxidoreductase (decarboxylating,CoA-indole-acetylating) | CoA + Indolepyruvate + Oxidizedferredoxin <-> CO2 + S-2-(Indol-3-yl)acetyl-CoA + Reducedferredoxin | cytosol | 1.2.7.8 | Bacteroidales_Bacterium_REF_RAST.CDS.227_mRNA and Bacteroidales_Bacterium_REF_RAST.CDS.227 and Bacteroidales_Bacterium_REF_RAST.CDS.228_mRNA and Bacteroidales_Bacterium_REF_RAST.CDS.228 | -
hydrogen:ferredoxin oxidoreductase | 2 H+ + 2 Reducedferredoxin <-> 2 Oxidizedferredoxin + H2 | cytosol | 1.12.99.-, 1.12.7.2 | Bacteroidales_Bacterium_REF_RAST.CDS.1543_mRNA and Bacteroidales_Bacterium_REF_RAST.CDS.1547 and Bacteroidales_Bacterium_REF_RAST.CDS.1547_mRNA and Bacteroidales_Bacterium_REF_RAST.CDS.1543 | -